Path2Models BMID000000141023: Toluene degradation
Organism: Vibrio vulnificus (strain MO6-24/O)
4 reactions and 4 genes.
The model assigns no subsystems; reactions are grouped by the KEGG pathway of their KEGG reaction, so a group may be only a fragment of its pathway. Arrows are two-way because the pipeline did not curate directions.

reaction | equation | compartment | EC | gene rule | PMID
MNXR58015_i: dienelactone hydrolase | H2O + 3-Chloro-2-methyldienelactone <-> H(+) + 3-chloro-2-methyl-maleylacetate | intracellular | 3.1.1.45 | VVMO6_03871 | -
MNXR10797_i: dienelactone hydrolase | H2O + 2-chloro-5-methyl-dienelactone <-> H(+) + 2-chloro-5-methyl-maleylacetate | intracellular | 3.1.1.-, 3.1.1.45 | VVMO6_03871 | -
MNXR15357_i: Toluene,NADPH:oxogen oxidoreductase (3-hydroxylating) | H2O + 3-phenylphenol + NADP(+) <-> H(+) + dioxygen + NADPH + toluene | intracellular | 1.14.13.- | VVMO6_01033 | -
MNXR18706_i: R09226 | H2O + 4-methyl-3-oxoadipate-enol-lactone <-> H(+) + 4-methyl-3-oxoadipate | intracellular | 3.1.1.-, 3.1.1.24 | MetaCyc_GJJH_1075_MONOMER or MetaCyc_GJJH_2736_MONOMER | -